Organism: Mus musculus
Category: Metabolic

Reactions and transport
1. NADH + Dihydroxyacetone phosphate + Hydrogen Ion => NAD + Glycerol 3-phosphate; catalysed by Glycerol-3-phosphate dehydrogenase [NAD(+)], cytoplasmic (Gpd1)
2. Heneicosanoyl-CoA + Glycerol 3-phosphate => Coenzyme A + LPA(21:0/0:0); catalysed by Glycerol-3-phosphate acyltransferase 1, mitochondrial (Gpam)
3. Transport: LPA(21:0/0:0) [Mitochondrial Outer Membrane] => LPA(21:0/0:0) [Endoplasmic Reticulum Membrane]
4. Isotetracosanoyl-CoA + LPA(21:0/0:0) => Coenzyme A + PA(21:0/i-24:0); catalysed by 1-acyl-sn-glycerol-3-phosphate acyltransferase beta (Agpat2)
5. PA(21:0/i-24:0) + Water => Phosphate + DG(21:0/i-24:0/0:0); catalysed by Phosphatidate phosphatase LPIN1 (Lpin1)
6. Isotetracosanoyl-CoA + DG(21:0/i-24:0/0:0) => Coenzyme A + TG(21:0/i-24:0/i-24:0); catalysed by Diacylglycerol O-acyltransferase 1 (Dgat1)

Linked pathways
Glycolysis via Dihydroxyacetone phosphate

Proteins
Diacylglycerol O-acyltransferase 1 (Dgat1, Q9Z2A7); Glycerol-3-phosphate acyltransferase 1, mitochondrial (Gpam, Q61586); Phosphatidate phosphatase LPIN1 (Lpin1, Q91ZP3); 1-acyl-sn-glycerol-3-phosphate acyltransferase beta (Agpat2, Q8K3K7); Glycerol-3-phosphate dehydrogenase [NAD(+)], cytoplasmic (Gpd1, P13707)

Metabolites
Coenzyme A; DG(21:0/i-24:0/0:0); Dihydroxyacetone phosphate; Glycerol 3-phosphate; Heneicosanoyl-CoA; Hydrogen Ion; Isotetracosanoyl-CoA; LPA(21:0/0:0); NAD; NADH; PA(21:0/i-24:0); Phosphate; TG(21:0/i-24:0/i-24:0); Water

Summary
A triglyceride (TG, triacylglycerol, TAG, or triacylglyceride) is an ester derived from glycerol and three fatty acids. Triglycerides are the main constituents of body fat in humans and other animals, as well as vegetable fat. They are also present in the blood to enable the bidirectional transference of adipose fat and blood glucose from the liver, and are a major component of human skin oils (Wikipedia). De novo biosynthesis of triglycerides is also known as the phosphatidic acid pathway, and it is mainly associated with the liver and adipose tissue. All membrane-localized enzymes are coloured dark green in the image. First, dihydroxyacetone phosphate (or glycerone phosphate) from glycolysis is used by the cytosolic enzyme glycerol-3-phosphate dehydrogenase [NAD(+)] to synthesize sn-glycerol 3-phosphate. Second, the mitochondrial outer membrane enzyme glycerol-3-phosphate acyltransferase esterifies an acyl-group to the sn-1 position of sn-glycerol 3-phosphate to form 1-acyl-sn-glycerol 3-phosphate (lysophosphatidic acid or LPA). The next three steps are localized to the endoplasmic reticulum membrane. The enzyme 1-acyl-sn-glycerol-3-phosphate acyltransferase converts LPA into phosphatidic acid (1,2-diacyl-sn-glycerol 3-phosphate) by esterifying an acyl-group to the sn-2 position of the glycerol backbone. Next, magnesium-dependent phosphatidate phosphatase catalyzes the conversion of phosphatidic acid into diacylglycerol. Last, the enzyme diacylglycerol O-acyltransferase synthesizes triacylglycerol from diacylglycerol and a fatty acyl-CoA.

Pathway: De Novo Triacylglycerol Biosynthesis TG(21:0/i-24:0/i-24:0) (SMP0102447, PW103487)